One carbon pool by folate in Planococcus glaciei
Subsystem of 459472.19 (emmamglass/ProbioticsAndWomensHealth), a genome-scale metabolic model of Planococcus glaciei. It holds 15 reactions and 16 genes.
The model file names no subsystems; reactions are grouped by the subsystem or pathway that their identifiers have in BiGG, VMH, KEGG or MetaCyc, so a group may be only a fragment of its pathway.
Identifiers like pgq:FK545_16095 are KEGG genes, often of other species, which seem to stand in for this genome's matching genes.

reaction | equation | compartment | EC | gene rule | PMID
rxn24149_c: RXN-6321 | 5-Formyltetrahydrofolate + H+ => H2O + 5-10-Methenyltetrahydrofolate | cytosol | 2.1.2.10 | pgq:FK545_16095 | -
rxn35343_c: N2-Formyl-N1-(5-phospho-D-ribosyl)glycinamide formyltransferase | N-Formyl-GAR + 2 H+ + Tetrahydrofolate <=> 5-10-Methenyltetrahydrofolate + GAR + H2O | cytosol | 2.1.2.2 | pgq:FK545_12700 or pgq:FK545_02415 | -
rxn35246_c: Methenyltetrahydrofolate Cyclohydrolase | H+ + 10-Formyltetrahydrofolate <=> H2O + 5-10-Methenyltetrahydrofolate | cytosol | 3.5.4.9 | pgq:FK545_16165 | -
rxn32777_c: Methylenetetrahydrofolate Dehydrogenase (Nadp+) | NADPH + 5-10-Methenyltetrahydrofolate <=> NADP + 5-10-Methylenetetrahydrofolate | cytosol | 1.5.1.5 | pgq:FK545_16165 | -
rxn35346_c: 5-Methyltetrahydrofolate:Nad+ Oxidoreductase | NADH + H+ + 5-10-Methylenetetrahydrofolate <=> NAD + 5-Methyltetrahydrofolate | cytosol | 1.5.1.20 | sags:SaSA20_1663 or bbar:RHAL1_02630 | -
rxn31870_c: 5,10-methylenetetrahydrofolate reductase (FADH)-(NADP) | NADPH + H+ + 5-10-Methylenetetrahydrofolate <=> NADP + 5-Methyltetrahydrofolate | cytosol | 1.5.1.20 | sags:SaSA20_1663 or bbar:RHAL1_02630 | -
rxn32228_c: 5-Formyltetrahydrofolate Cyclo-Ligase | ATP + 5-Formyltetrahydrofolate => ADP + Phosphate + 5-10-Methenyltetrahydrofolate | cytosol | 6.3.3.2 | thef:E1B22_06155 or pgq:FK545_16030 | -
rxn30128_c: 10-Formyltetrahydrofolate:L-methionyl-tRNA N-formyltransferase | 10-Formyltetrahydrofolate + L-Methionyl-tRNA <=> Tetrahydrofolate + N-Formylmethionyl-tRNA + H+ | cytosol | 2.1.2.9 | pgq:FK545_00385 or eat:EAT1b_2867 or esi:Exig_1926 | -
rxn12649_c: 5,6,7,8-Tetrahydrofolate:Nadp+ Oxidoreductase | Folate + 2 NADPH + 2 H+ <=> 2 NADP + Tetrahydrofolate | cytosol | 1.5.1.3 | pgq:FK545_18885 or trq:TRQ2_1305 or tna:CTN_0817 | -
rxn30104_c: 5,6,7,8-tetrahydrofolate:NADP+ oxidoreductase | NADP + Tetrahydrofolate <=> NADPH + H+ + Dihydrofolate | cytosol | 1.5.1.3 | pgq:FK545_18885 or trq:TRQ2_1305 or tna:CTN_0817 | -
rxn01601_c: Dihydrofolate:NAD+ oxidoreductase | NAD + Dihydrofolate <=> NADH + H+ + Folate | cytosol | 1.5.1.3 | pgq:FK545_18885 or trq:TRQ2_1305 or tna:CTN_0817 | -
rxn14120_c: 5,6,7,8-Tetrahydrofolate:NAD+ oxidoreductase | 2 NAD + Tetrahydrofolate <=> 2 NADH + 2 H+ + Folate | cytosol | 1.5.1.3 | pgq:FK545_18885 or trq:TRQ2_1305 or tna:CTN_0817 | -
rxn01602_c: Dihydrofolate:NADP+ oxidoreductase | NADP + Dihydrofolate <=> NADPH + H+ + Folate | cytosol | 1.5.1.3 | pgq:FK545_18885 or trq:TRQ2_1305 or tna:CTN_0817 | -
rxn32434_c: 5,6,7,8-Tetrahydrofolate:NAD+ oxidoreductase | NADH + H+ + Dihydrofolate <=> NAD + Tetrahydrofolate | cytosol | 1.5.1.3 | pgq:FK545_18885 or trq:TRQ2_1305 or tna:CTN_0817 | -
rxn31923_c: Formate--Tetrahydrofolate Ligase | ATP + Formate + Tetrahydrofolate <=> ADP + Phosphate + 10-Formyltetrahydrofolate | cytosol | 6.3.4.3 | asac:ATHSA_0965 or pgq:FK545_08925 | -

Genes: pgq:FK545_00385, eat:EAT1b_2867, esi:Exig_1926, pgq:FK545_12700, pgq:FK545_02415, sags:SaSA20_1663, bbar:RHAL1_02630, pgq:FK545_18885, trq:TRQ2_1305, tna:CTN_0817, pgq:FK545_16095, asac:ATHSA_0965, pgq:FK545_08925, pgq:FK545_16165, thef:E1B22_06155, pgq:FK545_16030